Inorganic Ion Transport and Metabolism in an organism or community that the file does not name
Subsystem of sve_target_model_sco_complete (kaist-sbml/gem), a genome-scale metabolic model of an organism or community that the file does not name. It holds 44 reactions and 131 genes.

reaction | equation | compartment | EC | gene rule | PMID
arsenate reductase | 2 mycothiol (reduced) + arsenate -> mycothiol (oxidized - dimer) + H2O + arsenite | cytoplasm | 1.20.4.1 | SVEN_RS09175 | -
calcium (Ca+2) transport in/out via proton antiport | Calcium [cytoplasm] + H+ [extracellular] <-> Calcium [extracellular] + H+ [cytoplasm] | several | - | SVEN_RS01405 | -
Cadmium (Cd+2) ABC transporter | Cadmium [cytoplasm] + ATP [cytoplasm] + H2O [cytoplasm] -> H+ [cytoplasm] + ADP [cytoplasm] + Phosphate [cytoplasm] + Cadmium [extracellular] | several | - | SVEN_RS12470 or SVEN_RS20435 or SVEN_RS20700 | -
cadmium (Cd+2) transport in/out via proton antiport | H+ [extracellular] + Cadmium [cytoplasm] <-> Cadmium [extracellular] + H+ [cytoplasm] | several | - | SVEN_RS12610 or SVEN_RS13665 or SVEN_RS12610 or SVEN_RS13665 | -
chloride transport out via proton antiport (2:1) | H+ [cytoplasm] + 2 Chloride [extracellular] -> H+ [extracellular] + 2 Chloride [cytoplasm] | several | - | SCO5964 or SCO6320 | -
ferricoelichelin transport via ABC system | H2O [cytoplasm] + ATP [cytoplasm] + Ferricoelichelin [extracellular] -> Ferricoelichelin [cytoplasm] + H+ [cytoplasm] + Phosphate [cytoplasm] + ADP [cytoplasm] | several | - | (SVEN_RS34950 and SVEN_RS13130 and SVEN_RS20500 and SVEN_RS03755 and SVEN_RS00780 and SVEN_RS06970 and SVEN_RS36555 and SVEN_RS34985 and SVEN_RS20505 and SVEN_RS34910 and SVEN_RS34980 and SVEN_RS34975 and SVEN_RS34915 and SVEN_RS20510) or (SVEN_RS20505 and SVEN_RS13135 and SVEN_RS03745 and SVEN_RS00775 and SVEN_RS36550 and SVEN_RS03750 and SVEN_RS13130 and SVEN_RS20500 and SVEN_RS03755 and SVEN_RS00780 and SVEN_RS06970 and SVEN_RS36555 and SVEN_RS34985) | -
coelichelin secretion | Coelichelin (unloaded) [cytoplasm] + H+ [extracellular] -> Coelichelin (unloaded) [extracellular] + H+ [cytoplasm] | several | - | SVEN_RS34970 and SVEN_RS03815 and SVEN_RS12560 and SVEN_RS34190 and SVEN_RS02455 and SVEN_RS25355 and SVEN_RS02460 and SVEN_RS11145 and SVEN_RS03790 and SVEN_RS18355 and SVEN_RS11085 and SVEN_RS11080 and SVEN_RS12560 and SVEN_RS02210 and SVEN_RS34965 and SVEN_RS11140 | -
iron (III) transport via ABC system | ATP [cytoplasm] + H2O [cytoplasm] + Fe3+ [extracellular] -> Fe3+ [cytoplasm] + H+ [cytoplasm] + Phosphate [cytoplasm] + ADP [cytoplasm] | several | 3.6.3.30 | SVEN_RS06685 and SVEN_RS12920 and SVEN_RS31085 and SVEN_RS33450 and SVEN_RS16065 and SVEN_RS35325 and SVEN_RS19725 and SVEN_RS33490 and SVEN_RS26465 and SVEN_RS03340 and SVEN_RS12110 and SVEN_RS14295 and SVEN_RS33025 and SVEN_RS29340 and SVEN_RS16250 and SVEN_RS30500 and SVEN_RS26970 and SVEN_RS05660 and SVEN_RS30895 and SVEN_RS03765 and SVEN_RS27515 and SVEN_RS24550 and SVEN_RS23675 and SVEN_RS00575 and SVEN_RS26365 and SVEN_RS34730 and SVEN_RS17770 and SVEN_RS23645 and SVEN_RS05950 and SVEN_RS34420 and SCO5924 and SCO5925 | -
ferrioxamine B transport via ABC system | H2O [cytoplasm] + ATP [cytoplasm] + Ferrioxamine B [extracellular] -> Ferrioxamine B [cytoplasm] + H+ [cytoplasm] + Phosphate [cytoplasm] + ADP [cytoplasm] | several | - | (SVEN_RS20505 and SVEN_RS13135 and SVEN_RS03745 and SVEN_RS00775 and SVEN_RS36550 and SVEN_RS03750 and SVEN_RS13130 and SVEN_RS20500 and SVEN_RS03755 and SVEN_RS00780 and SVEN_RS06970 and SVEN_RS36555 and SVEN_RS34985) or SCO2780 | -
ferrioxamine E transport via ABC system | ATP [cytoplasm] + H2O [cytoplasm] + Ferrioxamine E [extracellular] -> H+ [cytoplasm] + Phosphate [cytoplasm] + Ferrioxamine E [cytoplasm] + ADP [cytoplasm] | several | - | SCO2780 | -
magnesium (+2) transport in via diffusion | magnesium [extracellular] -> magnesium [cytoplasm] | several | - | SVEN_RS06170 or SVEN_RS30120 or SVEN_RS23845 | -
Magnesium (Mg+2) ABC transporter  (uptake) | ATP [cytoplasm] + magnesium [extracellular] + H2O [cytoplasm] -> magnesium [cytoplasm] + ADP [cytoplasm] + Phosphate [cytoplasm] + H+ [cytoplasm] | several | - | SVEN_RS20570 | -
manganese (Mn+2) transport out via proton antiport | H+ [extracellular] + Mn2+ [cytoplasm] -> Mn2+ [extracellular] + H+ [cytoplasm] | several | - | SVEN_RS12610 or SVEN_RS13665 or SVEN_RS12610 or SVEN_RS13665 | -
molybdate transport via ABC system | Molybdate [extracellular] + ATP [cytoplasm] + H2O [cytoplasm] -> H+ [cytoplasm] + Phosphate [cytoplasm] + Molybdate [cytoplasm] + ADP [cytoplasm] | several | 3.6.3.29 | SVEN_RS30005 and SVEN_RS30010 and SVEN_RS06685 and SVEN_RS12920 and SVEN_RS16065 and SVEN_RS30010 and SVEN_RS19725 and SVEN_RS33490 and SVEN_RS26465 and SVEN_RS14295 and SVEN_RS29340 and SVEN_RS30500 and SVEN_RS26970 and SVEN_RS30895 and SVEN_RS24550 and SVEN_RS00575 and SVEN_RS26365 and SVEN_RS34730 and SVEN_RS17770 and SVEN_RS05950 and SVEN_RS34420 | -
sodium transport out via proton antiport | Sodium [cytoplasm] + H+ [extracellular] -> H+ [cytoplasm] + Sodium [extracellular] | several | - | SVEN_RS01405 | -
sodium proton antiporter (H:NA is 2) | 2 H+ [extracellular] + Sodium [cytoplasm] -> 2 H+ [cytoplasm] + Sodium [extracellular] | several | - | SVEN_RS16490 or SVEN_RS16490 | -
ammonia reversible transport | Ammonium [extracellular] <-> Ammonium [cytoplasm] | several | - | SVEN_RS26200 | -
NO transport (diffusion) | Nitric oxide [extracellular] <-> Nitric oxide [cytoplasm] | several | - | none (spontaneous) | -
o2 transport via diffusion | O2 [extracellular] <-> O2 [cytoplasm] | several | - | none (spontaneous) | -
phosphate reversible transport via symport | Phosphate [extracellular] + H+ [extracellular] <-> H+ [cytoplasm] + Phosphate [cytoplasm] | several | - | SVEN_RS19330 or SVEN_RS07315 | -
phosphate transport via ABC system (uptake) | Phosphate [extracellular] + ATP [cytoplasm] + H2O [cytoplasm] -> H+ [cytoplasm] + 2 Phosphate [cytoplasm] + ADP [cytoplasm] | several | - | (SVEN_RS16065 and SVEN_RS19335 and SVEN_RS30500 and SVEN_RS26970 and SVEN_RS24550 and SVEN_RS34420 and SVEN_RS19340 and SVEN_RS19345 and SVEN_RS19350) or SCO2428 or (SVEN_RS19335 and SCO6815 and SCO6816) | -
sulfate transport in via proton symport | H+ [extracellular] + Sulfate [extracellular] -> H+ [cytoplasm] + Sulfate [cytoplasm] | several | - | SVEN_RS02485 | -
sulfate transport via ABC system | ATP [cytoplasm] + H2O [cytoplasm] + Sulfate [extracellular] -> H+ [cytoplasm] + Phosphate [cytoplasm] + Sulfate [cytoplasm] + ADP [cytoplasm] | several | 3.6.3.25 | SVEN_RS30005 and SVEN_RS30010 and SVEN_RS06685 and SVEN_RS12920 and SVEN_RS16065 and SVEN_RS30010 and SVEN_RS19725 and SVEN_RS33490 and SVEN_RS26465 and SVEN_RS14295 and SVEN_RS29340 and SVEN_RS30500 and SVEN_RS26970 and SVEN_RS30895 and SVEN_RS24550 and SVEN_RS00575 and SVEN_RS26365 and SVEN_RS34730 and SVEN_RS17770 and SVEN_RS05950 and SVEN_RS34420 | -
tungstate transport via ABC system | tungstate [extracellular] + ATP [cytoplasm] + H2O [cytoplasm] -> Phosphate [cytoplasm] + H+ [cytoplasm] + ADP [cytoplasm] + tungstate [cytoplasm] | several | - | SVEN_RS30005 and SVEN_RS30010 and SVEN_RS06685 and SVEN_RS12920 and SVEN_RS16065 and SVEN_RS30010 and SVEN_RS19725 and SVEN_RS33490 and SVEN_RS26465 and SVEN_RS14295 and SVEN_RS29340 and SVEN_RS30500 and SVEN_RS26970 and SVEN_RS30895 and SVEN_RS24550 and SVEN_RS00575 and SVEN_RS26365 and SVEN_RS34730 and SVEN_RS17770 and SVEN_RS05950 and SVEN_RS34420 | -
cobalt transport in via permease (no H+) | Co2+ [extracellular] -> Co2+ [cytoplasm] | several | - | SVEN_RS06170 or SVEN_RS30120 or SVEN_RS23845 | -
cobalt (Co+2) transport out via proton antiport | Co2+ [cytoplasm] + H+ [extracellular] -> H+ [cytoplasm] + Co2+ [extracellular] | several | - | SVEN_RS12610 or SVEN_RS13665 or SVEN_RS12610 or SVEN_RS13665 | -
Copper (Cu +1) ABC transporter | Cu+ [cytoplasm] + ATP [cytoplasm] + H2O [cytoplasm] -> H+ [cytoplasm] + ADP [cytoplasm] + Phosphate [cytoplasm] + Cu+ [extracellular] | several | - | SVEN_RS12470 or SVEN_RS12345 or SVEN_RS20435 or SVEN_RS20700 | -
copper transport in via proton antiport | H+ [cytoplasm] + Cu+ [extracellular] -> H+ [extracellular] + Cu+ [cytoplasm] | several | - | - | -
Cuprous Oxidase (Cu+1) | 4 H+ + 4 Cu+ + O2 -> 2 H2O + 4 Cu2+ | cytoplasm | - | SCO3439 and SCO3440 and SCO6712 | -
Copper (Cu+2) ABC transporter | ATP [cytoplasm] + Cu2+ [cytoplasm] + H2O [cytoplasm] -> H+ [cytoplasm] + Cu2+ [extracellular] + Phosphate [cytoplasm] + ADP [cytoplasm] | several | - | SVEN_RS12470 or SVEN_RS20435 or SVEN_RS20700 | -
copper transport in via permease (no H+) | Cu2+ [extracellular] -> Cu2+ [cytoplasm] | several | - | - | -
iron (II) transport in via proton symport | H+ [extracellular] + Fe2+ [extracellular] -> H+ [cytoplasm] + Fe2+ [cytoplasm] | several | - | SCO4993 | -
iron (Fe+2) transport out via proton antiport | H+ [extracellular] + Fe2+ [cytoplasm] -> H+ [cytoplasm] + Fe2+ [extracellular] | several | - | SVEN_RS12610 or SVEN_RS13665 or SVEN_RS12610 or SVEN_RS13665 | -
ferroxidase | 4 Fe2+ + O2 + 4 H+ -> 4 Fe3+ + 2 H2O | cytoplasm | 1.16.3.1 | SCO3439 and SCO3440 and SCO6712 | -
Potassium ABC transporter | ATP [cytoplasm] + H2O [cytoplasm] + potassium [extracellular] -> H+ [cytoplasm] + Phosphate [cytoplasm] + potassium [cytoplasm] + ADP [cytoplasm] | several | 3.6.3.10, 3.6.3.12 | SVEN_RS12340 and SVEN_RS12345 and SVEN_RS20435 and SVEN_RS12350 | -
potassium transport out via proton antiport | potassium [cytoplasm] + H+ [extracellular] -> H+ [cytoplasm] + potassium [extracellular] | several | - | SVEN_RS01405 | -
potassium transport in via proton symport | H+ [extracellular] + potassium [extracellular] -> potassium [cytoplasm] + H+ [cytoplasm] | several | - | SVEN_RS17790 | -
nickel (+2) transport in via permease (no H+) | nickel [extracellular] -> nickel [cytoplasm] | several | - | SVEN_RS06170 or SVEN_RS30120 or SVEN_RS23845 | -
nickle (Ni+2) transport out via proton antiport | nickel [cytoplasm] + H+ [extracellular] -> H+ [cytoplasm] + nickel [extracellular] | several | - | SVEN_RS12610 or SVEN_RS13665 or SVEN_RS12610 or SVEN_RS13665 | -
nickel transport via ABC system (uptake) | ATP [cytoplasm] + nickel [extracellular] + H2O [cytoplasm] -> H+ [cytoplasm] + Phosphate [cytoplasm] + ADP [cytoplasm] + nickel [cytoplasm] | several | - | (SVEN_RS34565 and SVEN_RS34570 and SVEN_RS23630 and SVEN_RS26665 and SVEN_RS35425 and SVEN_RS25555 and SVEN_RS34575 and SVEN_RS35430 and SVEN_RS26660 and SVEN_RS25545 and SVEN_RS35150 and SVEN_RS26650 and SVEN_RS35435 and SVEN_RS35325 and SVEN_RS35330 and SVEN_RS25560 and SVEN_RS35155 and SVEN_RS23675 and SVEN_RS25565 and SVEN_RS34580 and SVEN_RS23640 and SVEN_RS26655 and SVEN_RS23670) or SVEN_RS20570 | -
nitrite transport in via proton symport, reversible | H+ [extracellular] + Nitrite [extracellular] <-> H+ [cytoplasm] + Nitrite [cytoplasm] | several | - | SVEN_RS15055 or SVEN_RS13415 | -
nitrate transport in via nitrite antiport | Nitrate [extracellular] + Nitrite [cytoplasm] -> Nitrate [cytoplasm] + Nitrite [extracellular] | several | - | SVEN_RS15055 or SVEN_RS13415 | -
zinc (Zn+2) transport out via proton antiport | Zinc [cytoplasm] + H+ [extracellular] -> H+ [cytoplasm] + Zinc [extracellular] | several | - | SVEN_RS12610 or SVEN_RS13665 or SVEN_RS12610 or SVEN_RS13665 | -
zinc (Zn+2) transport via ABC system | Zinc [extracellular] + ATP [cytoplasm] + H2O [cytoplasm] -> Zinc [cytoplasm] + H+ [cytoplasm] + ADP [cytoplasm] + Phosphate [cytoplasm] | several | 3.6.3.5 | (SCO0473 and SCO0475 and SVEN_RS20500 and SVEN_RS06970 and SVEN_RS36555 and SVEN_RS34985) or (SVEN_RS11295 and SVEN_RS06685 and SVEN_RS11300 and SVEN_RS09830 and SVEN_RS11305) | -

Genes: SVEN_RS09175, SVEN_RS01405, SVEN_RS12470, SVEN_RS20435, SVEN_RS20700, SVEN_RS12610, SVEN_RS13665, SCO5964, SCO6320, SVEN_RS06170, SVEN_RS30120, SVEN_RS23845, SVEN_RS34950, SVEN_RS13130, SVEN_RS20500, SVEN_RS03755, SVEN_RS00780, SVEN_RS06970, SVEN_RS36555, SVEN_RS34985, SVEN_RS20505, SVEN_RS34910, SVEN_RS34980, SVEN_RS34975, SVEN_RS34915, SVEN_RS20510, SVEN_RS13135, SVEN_RS03745, SVEN_RS00775, SVEN_RS36550, SVEN_RS03750, SVEN_RS34970, SVEN_RS03815, SVEN_RS12560, SVEN_RS34190, SVEN_RS02455, SVEN_RS25355, SVEN_RS02460, SVEN_RS11145, SVEN_RS03790, SVEN_RS18355, SVEN_RS11085, SVEN_RS11080, SVEN_RS02210, SVEN_RS34965, SVEN_RS11140, SVEN_RS12345, SCO3439, SCO3440, SCO6712, SCO4993, SVEN_RS06685, SVEN_RS12920, SVEN_RS31085, SVEN_RS33450, SVEN_RS16065, SVEN_RS35325, SVEN_RS19725, SVEN_RS33490, SVEN_RS26465, SVEN_RS03340, SVEN_RS12110, SVEN_RS14295, SVEN_RS33025, SVEN_RS29340, SVEN_RS16250, SVEN_RS30500, SVEN_RS26970, SVEN_RS05660, SVEN_RS30895, SVEN_RS03765, SVEN_RS27515, SVEN_RS24550, SVEN_RS23675, SVEN_RS00575, SVEN_RS26365, SVEN_RS34730, SVEN_RS17770, SVEN_RS23645, SVEN_RS05950, SVEN_RS34420, SCO5924, SCO5925, SCO2780, SVEN_RS12340, SVEN_RS12350, SVEN_RS17790, SVEN_RS20570, SVEN_RS30005, SVEN_RS30010, SVEN_RS16490, SVEN_RS26200, SVEN_RS34565, SVEN_RS34570, SVEN_RS23630, SVEN_RS26665, SVEN_RS35425, SVEN_RS25555, SVEN_RS34575, SVEN_RS35430, SVEN_RS26660, SVEN_RS25545, SVEN_RS35150, SVEN_RS26650, SVEN_RS35435, SVEN_RS35330, SVEN_RS25560, SVEN_RS35155, SVEN_RS25565, SVEN_RS34580, SVEN_RS23640, SVEN_RS26655, SVEN_RS23670, SVEN_RS15055, SVEN_RS13415, SVEN_RS19330, SVEN_RS07315, SVEN_RS19335, SVEN_RS19340, SVEN_RS19345, SVEN_RS19350, SCO2428, SCO6815, SCO6816, SVEN_RS02485, SCO0473, SCO0475, SVEN_RS11295, SVEN_RS11300, SVEN_RS09830, SVEN_RS11305